Cardiolipin Biosynthesis CL(16:1(9Z)/18:1(9Z)/18:3(9Z,12Z,15Z)/20:0) (SMP0098851, PW099874)

Organism: Drosophila melanogaster
Category: Metabolite Pathway / Metabolic

Summary
Cardiolipin (CL) is an important component of the inner mitochondrial membrane where it constitutes about 20% of the total lipid composition. It is essential for the optimal function of numerous enzymes that are involved in mitochondrial energy metabolism (Wikipedia). Cardiolipin biosynthesis occurs mainly in the mitochondria, but there also exists an alternative synthesis route for CDP-diacylglycerol that takes place in the endoplasmic reticulum. This second route may supplement this pathway. All membrane-localized enzymes are coloured dark green in the image. First, dihydroxyacetone phosphate (or glycerone phosphate) from glycolysis is used by the cytosolic enzyme glycerol-3-phosphate dehydrogenase [NAD(+)] to synthesize sn-glycerol 3-phosphate. Second, the mitochondrial outer membrane enzyme glycerol-3-phosphate acyltransferase esterifies an acyl-group to the sn-1 position of sn-glycerol 3-phosphate to form 1-acyl-sn-glycerol 3-phosphate (lysophosphatidic acid or LPA). Third, the enzyme 1-acyl-sn-glycerol-3-phosphate acyltransferase converts LPA into phosphatidic acid (PA or 1,2-diacyl-sn-glycerol 3-phosphate) by esterifying an acyl-group to the sn-2 position of the glycerol backbone. PA is then transferred to the inner mitochondrial membrane to continue cardiolipin synthesis. Fourth, magnesium-dependent phosphatidate cytidylyltransferase catalyzes the conversion of PA into CDP-diacylglycerol. Fifth, CDP-diacylglycerol--glycerol-3-phosphate 3-phosphatidyltransferase synthesizes phosphatidylglycerophosphate (PGP). Sixth, phosphatidylglycerophosphatase and protein-tyrosine phosphatase dephosphorylates PGP to form phosphatidylglycerol (PG). Last, cardiolipin synthase catalyzes the synthesis of cardiolipin by transferring a phosphatidyl group from a second CDP-diacylglycerol to PG. It requires a divalent metal cation cofactor.

Steps
1. NADH + Dihydroxyacetone phosphate + Hydrogen Ion => NAD + Glycerol 3-phosphate; catalyst: Glycerol-3-phosphate dehydrogenase [NAD(+)], cytoplasmic (Gpdh)
2. Palmitoleyl-CoA + Glycerol 3-phosphate => Coenzyme A + LPA(16:1(9Z)/0:0); catalyst: BcDNA.GH07066 (mino)
3. LPA(16:1(9Z)/0:0) + Oleoyl-CoA => PA(16:1(9Z)/18:1(9Z)) + Coenzyme A; catalyst: 1-acyl-sn-glycerol-3-phosphate acyltransferase (Agpat1)
4. Transport: PA(16:1(9Z)/18:1(9Z)) [Mitochondrial Outer Membrane] => PA(16:1(9Z)/18:1(9Z)) [Mitochondrial Inner Membrane]
5. PA(16:1(9Z)/18:1(9Z)) + Cytidine triphosphate => Pyrophosphate + CDP-DG(16:1(9Z)/18:1(9Z)); catalyst: Phosphatidate cytidylyltransferase (CdsA-RA); EC 2.7.7.41
6. Glycerol 3-phosphate + CDP-DG(16:1(9Z)/18:1(9Z)) => Cytidine monophosphate + PGP(16:1(9Z)/18:1(9Z)); catalyst: CDP-diacylglycerol--glycerol-3-phosphate 3-phosphatidyltransferase (PL D); EC 2.7.8.5
7. Water + PGP(16:1(9Z)/18:1(9Z)) => PG(16:1(9Z)/18:1(9Z)) + Phosphate; catalyst: Phosphatidylglycerophosphatase and protein-tyrosine phosphatase 1 (PTPMT1)
8. PG(16:1(9Z)/18:1(9Z)) + CDP-DG(18:3(9Z,12Z,15Z)/20:0) => Cytidine monophosphate + CL(16:1(9Z)/18:1(9Z)/18:3(9Z,12Z,15Z)/20:0); catalyst: Probable cardiolipin synthase (CMP-forming) (CLS)

Linked pathways
Glycolysis via Dihydroxyacetone phosphate

Proteins
Phosphatidate cytidylyltransferase (CdsA-RA, B6IDT4); BcDNA.GH07066 (mino, Q9Y137); 1-acyl-sn-glycerol-3-phosphate acyltransferase (Agpat1, Q9VYJ4); Glycerol-3-phosphate dehydrogenase [NAD(+)], cytoplasmic (Gpdh, Q9VML0); CDP-diacylglycerol--glycerol-3-phosphate 3-phosphatidyltransferase (PL D, Q9VE36); Phosphatidylglycerophosphatase and protein-tyrosine phosphatase 1 (PTPMT1, Q9VCI6); Probable cardiolipin synthase (CMP-forming) (CLS, Q9VBN4)

Metabolites
CDP-DG(16:1(9Z)/18:1(9Z)); CDP-DG(18:3(9Z,12Z,15Z)/20:0); CL(16:1(9Z)/18:1(9Z)/18:3(9Z,12Z,15Z)/20:0); Coenzyme A; Cytidine monophosphate; Cytidine triphosphate; Dihydroxyacetone phosphate; Glycerol 3-phosphate; Hydrogen Ion; LPA(16:1(9Z)/0:0); NAD; NADH; Oleoyl-CoA; PA(16:1(9Z)/18:1(9Z)); PG(16:1(9Z)/18:1(9Z)); PGP(16:1(9Z)/18:1(9Z)); Palmitoleyl-CoA; Phosphate; Pyrophosphate; Water

References
PMID 21676256, PMID 22409430, PMID 21985965, PMID 10731132, PMID 12537568, PMID 12537572